One subsystem of AGORA2 Pseudomonas fluorescens NCIMB 11764, a genome-scale metabolic model of Pseudomonas fluorescens NCIMB 11764, version 2.01: 18 reactions and 41 genes.
Reactions are grouped by the subsystem they have in other AGORA2 strains.

- Aminoacetaldehyde + H2O + NAD+ <-> Glycine + 2 H+ + NADH in the cytoplasm. aldehyde dehydrogenase (aminoacetaldehyde, nad[c]) (EC 1.2.1.3), encoded by B723_RS18365 or B723_RS18850 or B723_RS01365 or B723_RS25540 or B723_RS27400 or B723_RS18290 or B723_RS28095 or B723_RS25060 or B723_RS21765 or B723_RS23350 or B723_RS00800 or B723_RS03100 or B723_RS04010 or B723_RS21290.
- Acetyl-CoA + Carboxybiotin-carboxyl-carrier protein -> Holocarboxylase (biotin covalent bound to Lys residue of apoC) + Malonyl-CoA in the cytoplasm. Acetyl-CoA:carbon-dioxide ligase (ADP-forming) (EC 6.4.1.2), encoded by B723_RS11400 and B723_RS15940.
- Acetate + ATP <-> Acetyl phosphate + ADP in the cytoplasm. acetate kinase (EC 2.7.2.1), encoded by B723_RS19885.
- Acetyl-CoA + phosphate <-> Acetyl phosphate + CoA in the cytoplasm. phosphotransacetylase (EC 2.3.1.8), encoded by B723_RS09855.
- CO2 + NADH + Succinyl-CoA -> 2-Oxoglutarate + CoA + NAD+ in the cytoplasm. 2-Oxogluterate synthase (EC 1.2.4.2, 1.8.1.4, 2.3.1.61), encoded by B723_RS14150 or B723_RS14160 or B723_RS14155.
- D-Glyceraldehyde + H+ + NADH <-> Glycerol + NAD+ in the cytoplasm. alcohol dehydrogenase (glycerol) (EC 1.1.1.1), encoded by B723_RS23325 or B723_RS02030 or B723_RS18620 or B723_RS28595 or B723_RS25545 or B723_RS19975 or B723_RS12260 or B723_RS20000.
- H2O + (S)-lactaldehyde + NAD+ -> 2 H+ + L-lactate + NADH in the cytoplasm. Lactaldehyde Dehydrogenase (EC 1.2.1.22), encoded by B723_RS08270 or B723_RS27895 or B723_RS24710 or B723_RS16005.
- 2 Ferricytochrome c + L-lactate -> 2 Ferrocytochrome C + 2 H+ + Pyruvate in the cytoplasm. L-Lactate dehydrogenase, irreversible, encoded by B723_RS23565.
- D-lactate + NAD+ <-> H+ + NADH + Pyruvate in the cytoplasm. D-Lactate Dehydrogenase (EC 1.1.1.28), encoded by B723_RS29120.
- L-lactate + Ubiquinone-8 -> Pyruvate + Ubiquinol-8 in the cytoplasm. L-Lactate dehydrogenase (ubiquinone) (EC 1.1.2.3), encoded by B723_RS23565.
- L-lactate + Menaquinone 8 -> Menaquinol 8 + Pyruvate in the cytoplasm. L-Lactate dehydrogenase (menaquinone) (EC 1.1.2.3), encoded by B723_RS23565.
- L-malate + NADP+ -> CO2 + NADPH + Pyruvate in the cytoplasm. Malic Enzyme (NADP) (EC 1.1.1.40), encoded by B723_RS07445.
- Dihydroxyacetone phosphate -> methylglyoxal + phosphate in the cytoplasm. Methylglyoxal Synthase (EC 4.2.3.3), encoded by B723_RS29855.
- Reduced glutathione + methylglyoxal -> (R)-S-lactoylglutathionate(1-) in the cytoplasm. Lactoylglutathione Lyase (EC 4.4.1.5), encoded by B723_RS20225 or B723_RS25365.
- H2O + (R)-S-lactoylglutathionate(1-) -> Reduced glutathione + H+ + D-lactate in the cytoplasm. Hydroxyacylglutathione Hydrolase (EC 3.1.2.6), encoded by B723_RS22975.
- 2 Ferricytochrome c + D-lactate -> 2 Ferrocytochrome C + 2 H+ + Pyruvate in the cytoplasm. D-Lactate dehydrogenase irreversible (EC 1.1.2.4, 1.1.2.5), encoded by B723_RS29120.
- D-lactate + Ubiquinone-8 -> Pyruvate + Ubiquinol-8 in the cytoplasm. D-lactate dehydrogenase (EC 1.1.2.4), encoded by B723_RS29120.
- H+ + Oxaloacetate + phosphate <-> CO2 + H2O + Phosphoenolpyruvate in the cytoplasm. phosphoenolpyruvate carboxylase, reversible (EC 4.1.1.31), encoded by B723_RS11170.

Genes: B723_RS18365, B723_RS18850, B723_RS01365, B723_RS25540, B723_RS27400, B723_RS18290, B723_RS28095, B723_RS25060, B723_RS21765, B723_RS23350, B723_RS00800, B723_RS03100, B723_RS04010, B723_RS21290, B723_RS11400, B723_RS15940, B723_RS19885, B723_RS14150, B723_RS14160, B723_RS14155, B723_RS23325, B723_RS02030, B723_RS18620, B723_RS28595, B723_RS25545, B723_RS19975, B723_RS12260, B723_RS20000, B723_RS29120, B723_RS22975, B723_RS08270, B723_RS27895, B723_RS24710, B723_RS16005, B723_RS20225, B723_RS25365, B723_RS23565, B723_RS07445, B723_RS29855, B723_RS11170, B723_RS09855

Subsystem: Pyruvate metabolism